One subsystem of GCA_000026225.1 (dienerlab/2026_strain_course), a genome-scale metabolic model of an organism or community that the file does not name: 4 reactions and 3 genes.

- UDP + D-Glucosyllipopolysaccharide => UDP-glucose + LPS in the cytosol. UDPglucose:lipopolysaccharide glucosyltransferase (EC 2.4.1.58), encoded by CU928158_2_3700 or CU928158_2_3701.
- UDP-glucose + heptosyl-heptosyl-kdo2-lipidA <=> UDP + Rc LPS in the cytosol. RXN0-5120 (EC 2.4.1.58), encoded by CU928158_2_3700 or CU928158_2_3701.
- UDP + alpha-D-Glucosyllipopolysaccharide => UDP-glucose + LPS in the cytosol. UDPglucose:arylamine N-D-glucosyltransferase (EC 2.4.1.73), encoded by CU928158_2_3701.
- ADP-L-glycero-D-manno-heptose + heptosyl-kdo2-lipidA <=> ADP + heptosyl-heptosyl-kdo2-lipidA in the cytosol. heptosyltransferase II (LPS core synthesis) (EC 2.4.99.24), encoded by CU928158_2_3694.

Subsystem: lipid A-core biosynthesis (E. coli K-12)